One subsystem of AGORA2 Streptococcus parauberis NCFD 2020, a genome-scale metabolic model of Streptococcus parauberis NCFD 2020, version 2.01: 8 reactions and 5 genes.

1. 4-(cytidine 5-diphospho)-2-C-methyl-D-erythritol kinase, EC 2.7.1.148
   4-(cytidine 5-diphospho)-2-C-methyl-D-erythritol + ATP → 2-phospho-4-(cytidine 5-diphospho)-2-C-methyl-D-erythritol + ADP + H+  (cytosol)
   Genes: ispE [SPB_RS09150]

2. geranylgeranyltranstransferase, EC 2.5.1.81
   2-trans,6-trans,10-trans-geranylgeranyl diphosphate(3-) + Isopentenyl diphosphate → all-trans-Pentaprenyl diphosphate + Diphosphate  (cytosol)
   Genes: SPB_RS09155

3. trans-pentaprenyltranstransferase, EC 2.5.1.90
   Isopentenyl diphosphate + all-trans-Pentaprenyl diphosphate → all-trans-Hexaprenyl diphosphate + Diphosphate  (cytosol)
   Genes: SPB_RS09155

4. trans-hexaprenyltranstransferase, EC 2.5.1.30
   all-trans-Hexaprenyl diphosphate + Isopentenyl diphosphate → all-trans-Heptaprenyl diphosphate + Diphosphate  (cytosol)
   Genes: unknown gene and SPB_RS09155

5. all-trans-Heptaprenyltransferase, EC 2.5.1.90
   all-trans-Heptaprenyl diphosphate + Isopentenyl diphosphate → all-trans-Octaprenyl diphosphate + Diphosphate  (cytosol)

6. dimethylallyl-diphosphate:leachianone-G 2-dimethylallyltransferase
   Dimethylallyl diphosphate + Leachianone G ⇌ Diphosphate + Sophoraflavanone G  (cytosol)
   Genes: miaA [SPB_RS04115]

7. dimethylallyl-diphosphate:naringenin 8-dimethylallyltransferase
   Dimethylallyl diphosphate + Naringenin ⇌ Flavaprenin + Diphosphate  (cytosol)
   Genes: SPB_RS09185 [WP_037621245.1]

8. S-prenyl-L-cysteine:oxygen oxidoreductase
   H2O + O2 + Prenyl-L-cysteine → L-cysteine + Hydrogen peroxide + Prenal  (cytosol)
   Genes: msrA [WP_003103153.1]

Subsystem: Terpenoid backbone biosynthesis